One subsystem of AGORA2 Escherichia coli KTE187, a genome-scale metabolic model of Escherichia coli KTE187, version 2.01: 13 reactions and 14 genes.

reaction | equation | compartment | EC | gene rule | PMID
adenylsuccinate lyase | N6-(1,2-Dicarboxyethyl)-AMP ⇌ AMP + Fumarate | cytosol | 4.3.2.2 | (A13K_RS14945 or WP_000423742.1) or (A13K_RS14945 or WP_000423742.1) | -
adenylosuccinate lyase | (S)-2-[5-Amino-1-(5-phospho-D-ribosyl)imidazole-4-carboxamido]succinate ⇌ 5-Amino-1-(5-Phospho-D-ribosyl)imidazole-4-carboxamide + Fumarate | cytosol | 4.3.2.2 | (A13K_RS14945 or WP_000423742.1) or (A13K_RS14945 or WP_000423742.1) | -
Phosphoribosylaminoimidazolecarboxamide Formyltransferase | 10-Formyltetrahydrofolate + 5-Amino-1-(5-Phospho-D-ribosyl)imidazole-4-carboxamide ⇌ 5-Formamido-1-(5-phospho-D-ribosyl)imidazole-4-carboxamide + 5,6,7,8-Tetrahydrofolate | cytosol | 2.1.2.3 | 1181733.3.32_12.peg | -
IMP Cyclohydrolase | H2O + IMP ⇌ 5-Formamido-1-(5-phospho-D-ribosyl)imidazole-4-carboxamide | cytosol | 2.1.2.3, 3.5.4.10 | 1181733.3.32_12.peg | -
Glutamine Phosphoribosyldiphosphate Amidotransferase | L-glutamine + H2O + 5-Phospho-alpha-D-ribose 1-diphosphate → L-glutamate + Diphosphate + 5-Phospho-beta-D-ribosylamine | cytosol | 2.4.2.14 | 1181733.3.2942.peg | -
phosphoribosylglycinamide synthetase | ATP + Glycine + 5-Phospho-beta-D-ribosylamine → ADP + N1-(5-Phospho-D-ribosyl)glycinamide + H+ + phosphate | cytosol | 6.3.4.13 | 1181733.3.31.peg | -
phosphoribosylglycinamide formyltransferase, irreversible | 10-Formyltetrahydrofolate + N1-(5-Phospho-D-ribosyl)glycinamide → N2-Formyl-N1-(5-phospho-D-ribosyl)glycinamide + H+ + 5,6,7,8-Tetrahydrofolate | cytosol | 2.1.2.2 | 1181733.3.3092_3.peg | -
Phosphoribosylformylglycinamidine Synthase | ATP + N2-Formyl-N1-(5-phospho-D-ribosyl)glycinamide + L-glutamine + H2O → ADP + 2-(Formamido)-N1-(5-phospho-D-ribosyl)acetamidine + L-glutamate + H+ + phosphate | cytosol | 6.3.5.3 | 1181733.3.3149_5_6.peg or 1181733.3.3149_5_6.peg | -
phosphoribosylaminoimidazole synthase | ATP + 2-(Formamido)-N1-(5-phospho-D-ribosyl)acetamidine → ADP + 5-amino-1-(5-phospho-D-ribosyl)imidazole + 2 H+ + phosphate | cytosol | 6.3.3.1 | 1181733.3.3091_8.peg | -
Phosphoribosylaminoimidazole carboxylase | 5-amino-1-(5-phospho-D-ribosyl)imidazole + ATP + Bicarbonate → 5-amino-1-(5-phospho-D-ribosyl)imidazole-4-carboxylate + ADP + H+ + phosphate | cytosol | 4.1.1.21 | 1181733.3.930_9.peg or 1181733.3.931_22.peg | -
phosphoribosylaminoimidazolesuccinocarboxamide synthase | 5-amino-1-(5-phospho-D-ribosyl)imidazole-4-carboxylate + L-aspartate + ATP → (S)-2-[5-Amino-1-(5-phospho-D-ribosyl)imidazole-4-carboxamido]succinate + ADP + H+ + phosphate | cytosol | 6.3.2.6 | 1181733.3.3079_10.peg | -
GAR transformylase-T | ATP + Formate + N1-(5-Phospho-D-ribosyl)glycinamide → ADP + N2-Formyl-N1-(5-phospho-D-ribosyl)glycinamide + H+ + phosphate | cytosol | 2.1.2.- | A13K_RS11155 or WP_000173466.1 | -
Insosine Kinase | ATP + Inosine → ADP + H+ + IMP | cytosol | 2.7.1.73 | A13K_RS18220 | -

Genes: A13K_RS14945, WP_000423742.1, 1181733.3.32_12.peg, 1181733.3.930_9.peg, 1181733.3.931_22.peg, 1181733.3.3092_3.peg, A13K_RS11155, WP_000173466.1, 1181733.3.2942.peg, A13K_RS18220, 1181733.3.31.peg, 1181733.3.3091_8.peg, 1181733.3.3079_10.peg, 1181733.3.3149_5_6.peg

Subsystem: Purine synthesis